One subsystem of Arabidopsis_lyrata_SEED_model (dengxiao01/model_contorl), a genome-scale metabolic model of Arabidopsis lyrata: 21 reactions and 25 genes.
The model file names no subsystems; reactions are grouped by the subsystem or pathway that their identifiers have in BiGG, VMH, KEGG or MetaCyc, so a group may be only a fragment of its pathway.

1. L-Tyrosine:2-oxoglutarate aminotransferase, EC 2.6.1.1, 2.6.1.5, 2.6.1.57
   2-Oxoglutarate + L-Tyrosine ⇌ L-Glutamate + p-hydroxyphenylpyruvate  (cytosol_0)
   Genes: 491537 or 475071 or 482020 or 320067 or 487989 or 941505

2. 4 Hydroxyphenylpyruvate oxygen oxidoreductase hydroxylating decarboxylating, EC 1.13.11.27
   O2 + p-hydroxyphenylpyruvate → CO2 + Homogentisate  (cytosol_0)
   Genes: 919374

3. L-Tyrosine:2-oxoglutarate aminotransferase, EC 2.6.1.1, 2.6.1.5, 2.6.1.57
   2-Oxoglutarate + L-Tyrosine ⇌ L-Glutamate + p-hydroxyphenylpyruvate  (stroma_0)
   Genes: (491537 or 475071 or 482020 or 320067 or 487989 or 941505) or 476319 or (950020 or 493655 or 481345)

4. 4 Hydroxyphenylpyruvate oxygen oxidoreductase hydroxylating decarboxylating d0, EC 1.13.11.27
   O2 + p-hydroxyphenylpyruvate → CO2 + Homogentisate  (stroma_0)
   Genes: 919374

5. all-trans-nonaprenyl-diphosphate:homogentisate nonaprenyltransferase(decarboxylating), EC 2.5.1.-, 2.5.1.117
   Homogentisate + Solanesyl diphosphate → CO2 + PPi + 2-Methyl-6-solanyl-1,4-benzoquinol  (stroma_0)
   Genes: 928915

6. L-Tyrosine:2-oxoglutarate aminotransferase, EC 2.6.1.1, 2.6.1.5, 2.6.1.57
   2-Oxoglutarate + L-Tyrosine ⇌ L-Glutamate + p-hydroxyphenylpyruvate  (mitochondria_0)
   Genes: 491537 or 475071 or 482020 or 320067 or 487989 or 941505

7. L-Tyrosine:2-oxoglutarate aminotransferase, EC 2.6.1.1, 2.6.1.5, 2.6.1.57
   2-Oxoglutarate + L-Tyrosine ⇌ L-Glutamate + p-hydroxyphenylpyruvate  (peroxisome_0)
   Genes: 491537 or 475071 or 482020 or 320067 or 487989 or 941505

8. Chorismate hydroxymutase, EC 5.4.4.2, 5.4.99.6
   Chorismate ⇌ Isochorismate  (stroma_0)
   Genes: 920831 or 476608

9. 2 succinyl 5 enolpyruvyl 6 hydroxy 3 cyclohexene 1 carboxylate synthase d0, EC 2.2.1.9
   2-Oxoglutarate + H+ + Isochorismate → CO2 + 2-Succinyl-5-enolpyruvyl-6-hydroxy-3-cyclohexene-1-carboxylate  (stroma_0)
   Genes: 926183 or 894670

10. 2-succinyl-6-hydroxy-2,4-cyclohexadiene-1-carboxylate synthase, EC 4.2.99.20
   2-Succinyl-5-enolpyruvyl-6-hydroxy-3-cyclohexene-1-carboxylate → Pyruvate + SHCHC  (stroma_0)
   Genes: 926183 or 894670

11. 1R 6R 6 hydroxy 2 succinylcyclohexa 2 4 diene 1 carboxylate hydrolyase 2 succinylbenzoate forming d0, EC 4.2.1.113
   SHCHC → H2O + Succinylbenzoate  (stroma_0)
   Genes: 926183 or 894670

12. trans-cinnamate,NADPH:oxygen oxidoreductase (4-hydroxylating), EC 1.14.13.11
   NADPH + O2 + H+ + (E)-Cinnamate → H2O + NADP + 4-Coumarate  (cytosol_0)
   Genes: 481961

13. 4-Coumarate:CoA ligase (AMP-forming), EC 6.2.1.12
   ATP + CoA + 4-Coumarate → PPi + AMP + H+ + 4-Coumaroyl-CoA  (cytosol_0)
   Genes: 315469 or 905145 or 479643 or 923657

14. R08767
   H2O + NAD + CoA + 4-Coumaroyl-CoA ⇌ NADH + Acetyl-CoA + 4-Hydroxybenzoyl-CoA  (cytosol_0)
   Genes: unknown gene

15. 4-Hydroxybenzoyl-CoA hydrolase, EC 3.1.2.23
   H2O + 4-Hydroxybenzoyl-CoA → CoA + 2 H+ + 4-Hydroxybenzoate  (cytosol_0)
   Genes: unknown gene

16. trans-cinnamate,NADPH:oxygen oxidoreductase (4-hydroxylating), EC 1.14.13.11
   NADPH + O2 + H+ + (E)-Cinnamate → H2O + NADP + 4-Coumarate  (endoplasmic_Reticulum_0)
   Genes: 481961

17. 4 2 carboxyphenyl 4 oxobutanoyl CoA dehydratase cyclizing d0, EC 4.1.3.36
   H+ + Succinylbenzoyl-CoA → H2O + 1,4-Dihydroxy-2-naphthoyl-CoA  (stroma_0)
   Genes: 475277

18. 1 4 dihydroxy 2 naphthoyl CoA hydrolase d0, EC 3.1.2.28
   H2O + 1,4-Dihydroxy-2-naphthoyl-CoA → CoA + H+ + 1-4-Dihydroxy-2-naphthoate  (stroma_0)
   Genes: 473967 or 494958

19. 4 2 carboxyphenyl 4 oxobutanoyl CoA dehydratase cyclizing x0, EC 4.1.3.36
   H+ + Succinylbenzoyl-CoA → H2O + 1,4-Dihydroxy-2-naphthoyl-CoA  (peroxisome_0)
   Genes: 475277

20. 1 4 dihydroxy 2 naphthoyl CoA hydrolase x0, EC 3.1.2.28
   H2O + 1,4-Dihydroxy-2-naphthoyl-CoA → CoA + H+ + 1-4-Dihydroxy-2-naphthoate  (peroxisome_0)
   Genes: 473967 or 494958

21. solanesyl-diphosphate:4-hydroxybenzoate nonaprenyltransferase, EC 2.5.1.39
   4-Hydroxybenzoate + Solanesyl diphosphate → PPi + H+ + Nonaprenyl-4-hydroxybenzoate  (mitochondria_0)
   Genes: 492502

Genes: 491537, 475071, 482020, 320067, 487989, 941505, 476319, 950020, 493655, 481345, 315469, 905145, 479643, 923657, 920831, 476608, 481961, 919374, 926183, 894670, 473967, 494958, 475277, 492502, 928915

Subsystem: Ubiquinone and other terpenoid-quinone biosynthesis